One subsystem of SRR9206304.asm1 (Gibbons-Lab/2021_microbiome_course_data), a genome-scale metabolic model of an organism or community that the file does not name: 13 reactions and 19 genes.
The model file names no subsystems; reactions are grouped by the subsystem or pathway that their identifiers have in BiGG, VMH, KEGG or MetaCyc, so a group may be only a fragment of its pathway.

reaction | equation | compartment | EC | gene rule | PMID
(S)-alpha-hydroxyglutarate dehydrogenase | (S)-2-Hydroxyglutarate + Nicotinamide adenine dinucleotide ⇌ 2-Oxoglutarate + H+ + Nicotinamide adenine dinucleotide - reduced | cytosol | 1.1.1.272, 1.1.1.399 | k141_167_21 or k141_84_6 | -
D-serine dehydrogenase | Nicotinamide adenine dinucleotide phosphate + D-Serine ⇌ 2-Aminomalonate semialdehyde + H+ + Nicotinamide adenine dinucleotide phosphate - reduced | cytosol | - | k141_110_28 | -
L-serine dehydrogenase | Nicotinamide adenine dinucleotide phosphate + L-Serine ⇌ 2-Aminomalonate semialdehyde + H+ + Nicotinamide adenine dinucleotide phosphate - reduced | cytosol | 1.1.1.276 | k141_110_28 | -
Glycerate kinase | ATP + (R)-Glycerate → D-Glycerate 2-phosphate + ADP + H+ | cytosol | 2.7.1.165, 2.7.1.31 | k141_184_61 | -
Homoserine dehydrogenase  NADH   irreversible | L-Aspartate 4-semialdehyde + H+ + Nicotinamide adenine dinucleotide - reduced → L-Homoserine + Nicotinamide adenine dinucleotide | cytosol | 1.1.1.3 | k141_266_12 | -
Phosphoglycerate dehydrogenase | 3-Phospho-D-glycerate + Nicotinamide adenine dinucleotide → 3-Phosphohydroxypyruvate + H+ + Nicotinamide adenine dinucleotide - reduced | cytosol | 1.1.1.95 | k141_113_23 or k141_167_21 or k141_194_10 or k141_70_58 or (k141_113_23 and k141_167_21) | -
Phosphoserine transaminase | 3-Phosphohydroxypyruvate + L-Glutamate → 2-Oxoglutarate + O-Phospho-L-serine | cytosol | 2.6.1.52 | k141_126_38 or k141_70_59 | -
Phosphoserine phosphatase (L-serine) | H2O + O-Phospho-L-serine → Phosphate + L-Serine | cytosol | 3.1.3.3 | k141_43_48 or (k141_116_8 and k141_43_48) | -
Glycine hydroxymethyltransferase, reversible | L-Serine + 5,6,7,8-Tetrahydrofolate ⇌ Glycine + H2O + 5,10-Methylenetetrahydrofolate | cytosol | 2.1.2.1 | k141_173_17 | -
Glycine C-acetyltransferase | Acetyl-CoA + Glycine ⇌ L-2-Amino-3-oxobutanoate + Coenzyme A | cytosol | 2.3.1.29, 2.3.1.37 | k141_258_21 | -
L-serine deaminase | L-Serine → Ammonium + Pyruvate | cytosol | 4.3.1.15, 4.3.1.17, 4.3.1.19 | k141_237_4 or k141_63_11 | -
D-serine deaminase | D-Serine → Ammonium + Pyruvate | cytosol | 4.3.1.18 | k141_237_4 | -
L-threonine dehydrogenase | Nicotinamide adenine dinucleotide + L-Threonine → L-2-Amino-3-oxobutanoate + H+ + Nicotinamide adenine dinucleotide - reduced | cytosol | 1.1.1.103 | k141_124_68 or k141_190_17 or k141_258_20 | -

Genes: k141_167_21, k141_84_6, k141_110_28, k141_173_17, k141_258_21, k141_184_61, k141_266_12, k141_113_23, k141_194_10, k141_70_58, k141_126_38, k141_70_59, k141_43_48, k141_116_8, k141_237_4, k141_63_11, k141_124_68, k141_190_17, k141_258_20

Subsystem: Glycine and Serine Metabolism